photoautotrophy (WiFuchs/cvmax): Porphyrin and chlorophyll metabolism
Organism: an organism or community that the file does not name
39 reactions and 21 genes.
The model file names no subsystems; reactions are grouped by the subsystem or pathway that their identifiers have in BiGG, VMH, KEGG or MetaCyc, so a group may be only a fragment of its pathway.

- Chlorophyll a + H2O -> Chlorophyllide a + Phytol in the chloroplast. chlorophyllase (EC 3.1.1.14), encoded by maker_Scaffold_247-augustus-gene-0.94.
- Chlorophyllide a <-> Magnesium + Pheophorbide a in the chloroplast. chlorophyllide a demetalase, no gene assigned.
- ATP + H2O + Magnesium + Protoporphyrin IX -> ADP + H+ + Magnesium protoporphyrin IX + Phosphate in the chloroplast. Mg-protoporphyrin IX magnesium-lyase (EC 6.6.1.1), encoded by (genemark_Scaffold_1402-abinit-gene-0.4 and maker_Scaffold_325-augustus-gene-0.210 and maker_Scaffold_1369-augustus-gene-0.47) or (genemark_Scaffold_1402-abinit-gene-0.4 and maker_Scaffold_325-augustus-gene-0.210 and maker_Scaffold_97-augustus-gene-0.123).
- S-Adenosyl-L-methionine + Magnesium protoporphyrin IX <-> S-Adenosyl-L-homocysteine + H+ + Magnesium protoporphyrin IX monomethyl ester in the chloroplast. S-adenosyl-L-methionine:Mg-protoporphyrin IX methyltransferase, encoded by maker_Scaffold_1107-augustus-gene-0.46.
- H+ + Magnesium protoporphyrin IX monomethyl ester + NADPH + O2 -> H2O + 13(1)-Hydroxy-magnesium-protoporphyrin IX 13-monomethyl ester + NADP+ in the chloroplast. Mg-protoporphyrin IX monomethyl ester (oxidative) cyclase I, encoded by maker_Scaffold_299-augustus-gene-0.34.
- 2 H+ + 13(1)-Hydroxy-magnesium-protoporphyrin IX 13-monomethyl ester + NADPH + O2 -> 2 H2O + NADP+ + 13(1)-Oxo-magnesium-protoporphyrin IX 13-monomethyl ester in the chloroplast. Mg-protoporphyrin IX monomethyl ester (oxidative) cyclase II (EC 1.14.13.81), encoded by maker_Scaffold_299-augustus-gene-0.34.
- NADPH + O2 + 13(1)-Oxo-magnesium-protoporphyrin IX 13-monomethyl ester -> Divinylprotochlorophyllide a + 2 H2O + NADP+ in the chloroplast. Mg-protoporphyrin IX monomethyl ester (oxidative) cyclase III, encoded by maker_Scaffold_299-augustus-gene-0.34.
- Divinylprotochlorophyllide a + H+ + NADPH + photon (417 to 472 nm, indigo/blue) -> Divinyl chlorophyllide a + NADP+ in the chloroplast. divinylprotochlorophyllide oxidoreductase (light-dependent, 450 nm), encoded by augustus_masked_Scaffold_667-abinit-gene-0.2.
- Divinyl chlorophyllide a + H+ + NADPH <-> Chlorophyllide a + NADP+ in the chloroplast. divinyl chlorophyllide vinyl-reductase (EC 1.3.1.75), encoded by maker_Scaffold_2030-augustus-gene-0.15.
- Chlorophyllide a + O2 <-> Chlorophyllide b + H2O in the chloroplast. chlorophyllide a oxidase, encoded by augustus_masked_Scaffold_182-abinit-gene-0.11.
- Divinylprotochlorophyllide a + H+ + NADPH + photon (608 to 666 nm, orange/red) -> Divinyl chlorophyllide a + NADP+ in the chloroplast. divinylprotochlorophyllide oxidoreductase (light-dependent, 648 nm), encoded by augustus_masked_Scaffold_667-abinit-gene-0.2.
- Divinylprotochlorophyllide a + H+ + NADPH <-> NADP+ + Protochlorophyllide a in the chloroplast. divinylprotochlorophyllide vinyl-reductase, encoded by maker_Scaffold_2030-augustus-gene-0.15.
- H+ + NADPH + Protochlorophyllide a + photon (417 to 472 nm, indigo/blue) -> Chlorophyllide a + NADP+ in the chloroplast. protochlorophyllide oxidoreductase (light-dependent, 450 nm), encoded by augustus_masked_Scaffold_667-abinit-gene-0.2.
- H+ + NADPH + Protochlorophyllide a + photon (608 to 666 nm, orange/red) -> Chlorophyllide a + NADP+ in the chloroplast. protochlorophyllide oxidoreductase (light-dependent, 648 nm), encoded by augustus_masked_Scaffold_667-abinit-gene-0.2.
- 2 ATP + 2 Reduced ferredoxin + 2 H2O + Protochlorophyllide a -> 2 ADP + Chlorophyllide a + 2 Oxidized ferredoxin + 2 Phosphate in the chloroplast. protochlorophyllide reductase (light-independent), no gene assigned. Closed in the default model.
- 3 H+ + Pheophorbide a <-> methyl formate + Pyropheophorbide a in the chloroplast. pheophorbide demethoxycarbonylase, no gene assigned.
- Chlorophyllide a + Geranylgeranyl diphosphate -> geranylgeranyl-Chlorophyllide a + H+ + Diphosphate in the thylakoid. chlorophyll a synthase (geranylgeranyl) (EC 2.5.1, 2.5.1.62), encoded by XM_002949088.1.
- geranylgeranyl-Chlorophyllide a + 3 H+ + 3 NADPH -> Chlorophyll a + 3 NADP+ in the thylakoid. geranylgeranyl-chlorophyllide a reductase (EC 1.3.1.83), encoded by maker_Scaffold_458-augustus-gene-0.118.
- Chlorophyll a + H+ <-> Magnesium + Pheophytin a in the thylakoid. chlorophyll a demetalase, no gene assigned.
- Chlorophyll a <-> Chlorophyll a' in the thylakoid. chlorophyll a epimerase, encoded by (genemark_Scaffold_1402-abinit-gene-0.4 and maker_Scaffold_325-augustus-gene-0.210 and maker_Scaffold_1369-augustus-gene-0.47) or (genemark_Scaffold_1402-abinit-gene-0.4 and maker_Scaffold_325-augustus-gene-0.210 and maker_Scaffold_97-augustus-gene-0.123).
- Chlorophyllide a + Phytyl diphosphate -> Chlorophyll a + H+ + Diphosphate in the thylakoid. chlorophyll a synthase (phytyl) (EC 2.5.1.62), encoded by XM_002949088.1.
- Chlorophyllide b + Geranylgeranyl diphosphate -> geranylgeranyl-Chlorophyllide b + H+ + Diphosphate in the thylakoid. chlorophyll b synthase (geranylgeranyl), encoded by XM_002949088.1.
- geranylgeranyl-Chlorophyllide b + 3 H+ + 3 NADPH -> Chlorophyll b + 3 NADP+ in the thylakoid. geranylgeranyl-chlorophyllide b reductase, encoded by maker_Scaffold_458-augustus-gene-0.118.
- Chlorophyllide b + Phytyl diphosphate -> Chlorophyll b + H+ + Diphosphate in the thylakoid. chlorophyll b synthase (phytyl) (EC 2.5.1.62), encoded by XM_002949088.1.
- Coproporphyrinogen III + 3 NADP+ <-> Coproporphyrin III + 3 H+ + 3 NADPH in the chloroplast. coproporphyrinogen III oxidase, no gene assigned.
- Apocytochrome c + 2 H+ + Protoheme <-> Cytochrome c in the chloroplast. heme c ligase (chloroplast) (EC 4.4.1.17), encoded by maker_Scaffold_1313-augustus-gene-0.74.
- Apocytochrome c + 2 H+ + Protoheme <-> Cytochrome c in the mitochondrion. heme c ligase (mitochondria) (EC 4.4.1.17), encoded by maker_Scaffold_1313-augustus-gene-0.74.
- trans,trans-Farnesyl diphosphate + H+ + H2O + Protoheme -> Heme O + Diphosphate in the mitochondrion. heme o synthase (mitochondria) (EC 2.5.1.-), encoded by genemark_Scaffold_952-abinit-gene-0.12.
- Heme O + O2 -> H2O + Heme A in the mitochondrion. heme a synthase (mitochondria) (EC 1.3), encoded by maker_Scaffold_470-augustus-gene-0.42.
- H2O + 4 Porphobilinogen <-> Hydroxymethylbilane + 4 Ammonium in the chloroplast. porphobilinogen deaminase (EC 2.5.1.61, 4.3.1.8), encoded by maker_Scaffold_1615-augustus-gene-0.55.
- Hydroxymethylbilane -> H2O + Uroporphyrinogen I in the chloroplast. uroporphyrinogen I synthase, no gene assigned.
- 3 NADP+ + Uroporphyrinogen I <-> 3 H+ + 3 NADPH + Uroporphyrin I in the chloroplast. uroporphyrinogen I reductase, no gene assigned.
- 4 H+ + Uroporphyrinogen I -> 4 CO2 + Coproporphyrinogen I in the chloroplast. uroporphyrinogen decarboxylase (uroporphyrinogen I) (EC 4.1.1.37), encoded by genemark_Scaffold_1120-abinit-gene-0.23 or maker_Scaffold_2326-augustus-gene-0.18.
- Coproporphyrinogen I + 3 NADP+ <-> Coproporphyrin I + 3 H+ + 3 NADPH in the chloroplast. coproporphyrinogen I oxidase, no gene assigned.
- 3 NADP+ + Uroporphyrinogen III <-> 3 H+ + 3 NADPH + Uroporphyrin III in the chloroplast. uroporphyrinogen III oxidase, no gene assigned.
- Apoferritin + Fe3+ -> Transferrin[Fe(III)]2 in the chloroplast. apoferritin Fe3-loading reaction (spontaneous), no gene assigned.
- H+ + NADH + Transferrin[Fe(III)]2 <-> NAD+ + Transferrin[Fe(II)]2 in the chloroplast. transferrin[Fe(II)]2:NAD+ oxidoreductase (EC 1.16.1.2), encoded by maker_Scaffold_230-augustus-gene-0.75 or genemark_Scaffold_36-abinit-gene-0.3.
- Transferrin[Fe(II)]2 -> Apotransferrin + Fe2+ in the chloroplast. release of Fe(II) from transferrin, no gene assigned.
- 4 Fe2+ + 4 H+ + O2 -> 4 Fe3+ + 2 H2O in the chloroplast. ferroxidase (EC 1.16.3.1), encoded by genemark_Scaffold_505-abinit-gene-0.18.

Genes: genemark_Scaffold_1402-abinit-gene-0.4, maker_Scaffold_325-augustus-gene-0.210, maker_Scaffold_1369-augustus-gene-0.47, maker_Scaffold_97-augustus-gene-0.123, maker_Scaffold_247-augustus-gene-0.94, XM_002949088.1, augustus_masked_Scaffold_182-abinit-gene-0.11, maker_Scaffold_2030-augustus-gene-0.15, augustus_masked_Scaffold_667-abinit-gene-0.2, genemark_Scaffold_505-abinit-gene-0.18, maker_Scaffold_458-augustus-gene-0.118, maker_Scaffold_470-augustus-gene-0.42, maker_Scaffold_1313-augustus-gene-0.74, genemark_Scaffold_952-abinit-gene-0.12, maker_Scaffold_299-augustus-gene-0.34, maker_Scaffold_1107-augustus-gene-0.46, maker_Scaffold_1615-augustus-gene-0.55, maker_Scaffold_230-augustus-gene-0.75, genemark_Scaffold_36-abinit-gene-0.3, genemark_Scaffold_1120-abinit-gene-0.23, maker_Scaffold_2326-augustus-gene-0.18